Path2Models BMID000000140690: Ubiquinone and other terpenoid-quinone biosynthesis
Organism: Planctomyces limnophilus (strain ATCC 43296 / DSM 3776 / IFAM 1008 / 290)
15 reactions and 10 genes.
The model assigns no subsystems; reactions are grouped by the KEGG pathway of their KEGG reaction, so a group may be only a fragment of its pathway. Arrows are two-way because the pipeline did not curate directions.

1. S-adenosyl-L-methionine:3-polyprenylcatechol 1-O-methyltransferase (MNXR18371_i), EC 2.1.1.222
   H(+) + S-adenosyl-L-homocysteine + 2-Polyprenyl-6-methoxyphenol <=> S-adenosyl-L-methionine + 2-Polyprenyl-6-hydroxyphenol  (intracellular)
   Genes: Plim_1935

2. 2-polyprenylphenol,NADPH:oxygen oxidoreductase (6-hydroxylating) (MNXR18370_i)
   H2O + NADP(+) + 2-Polyprenyl-6-hydroxyphenol <=> H(+) + dioxygen + 2-Polyprenylphenol + NADPH  (intracellular)
   Genes: Plim_1110

3. 4-hydroxy-3-polyprenylbenzoate carboxy-lyase (MNXR59754_i), EC 4.1.1.-
   H(+) + 4-Hydroxy-3-polyprenylbenzoate <=> CO(2) + 2-Polyprenylphenol  (intracellular)
   Genes: Plim_2148 or Plim_4242

4. 3-octaprenyl-4-hydroxybenzoate carboxy-lyase (MNXR3978_i), EC 4.1.1.-
   H(+) + 4-hydroxy-3-octaprenylbenzoate <=> CO(2) + 2-octaprenylphenol  (intracellular)
   Genes: Plim_2148 or Plim_4242

5. R04987 (MNXR15867_i), EC 1.14.13.-
   3-(all-trans-octaprenyl)benzene-1,2-diol + H2O + NADP(+) <=> H(+) + 2-octaprenylphenol + dioxygen + NADPH  (intracellular)
   Genes: Plim_1110

6. S-adenosyl-L-methionine:3-(all-trans-octaprenyl)benzene-1,2-diol 2-O-methyltransferase (MNXR3953_i), EC 2.1.1.222, 2.1.1.64
   H(+) + 2-methoxy-6-(all-trans-octaprenyl)phenol + S-adenosyl-L-homocysteine <=> S-adenosyl-L-methionine + 3-(all-trans-octaprenyl)benzene-1,2-diol  (intracellular)
   Genes: Plim_1935

7. R08781 (MNXR60921_i), EC 2.1.1.114, 2.1.1.64
   S-adenosyl-L-homocysteine + Ubiquinone <=> S-adenosyl-L-methionine + 2-Polyprenyl-3-methyl-5-hydroxy-6-methoxy-1,4-benzoquinone  (intracellular)
   Genes: Plim_1935

8. R05614 (MNXR59897_i), EC 2.1.1.64
   H(+) + S-adenosyl-L-homocysteine + Ubiquinone-8 <=> S-adenosyl-L-methionine + 5-hydroxy-6-methoxy-3-methyl-2-octaprenyl-1,4-benzoquinone  (intracellular)
   Genes: Plim_1935

9. R06859 (MNXR60302_i), EC 2.1.1.163
   H(+) + Phylloquinone + S-adenosyl-L-homocysteine <=> S-adenosyl-L-methionine + demethylphylloquinone  (intracellular)
   Genes: Plim_0370 or Plim_2149

10. S-adenosyl-L-methione:demethylmenaquinone methyltransferase (MNXR59755_i), EC 2.1.1.163
   H(+) + S-adenosyl-L-homocysteine + Menaquinone <=> S-adenosyl-L-methionine + 2-Demethylmenaquinone  (intracellular)
   Genes: Plim_0370 or Plim_2149

11. R08774 (MNXR60917_i), EC 2.1.1.201
   S-adenosyl-L-homocysteine + 2-Polyprenyl-3-methyl-6-methoxy-1,4-benzoquinone <=> S-adenosyl-L-methionine + 2-Polyprenyl-6-methoxy-1,4-benzoquinone  (intracellular)
   Genes: Plim_0370 or Plim_2149

12. methyltransferase (MNXR56039_i), EC 2.1.1.163, 2.1.1.201
   H(+) + S-adenosyl-L-homocysteine + 2-Octaprenyl-3-methyl-6-methoxy-1,4-benzoquinone <=> S-adenosyl-L-methionine + 6-methoxy-2-octaprenyl-1,4-benzoquinone  (intracellular)
   Genes: Plim_0370 or Plim_2149

13. L-tyrosine:2-oxoglutarate aminotransferase (MNXR32524_i), EC 2.6.1.1, 2.6.1.5, 2.6.1.57, 2.6.1.9
   2-oxoglutarate + L-tyrosine zwitterion <=> 3-(4-hydroxyphenyl)pyruvate + L-glutamate  (intracellular)
   Genes: Plim_0135 or Plim_3414

14. Polyisopentenylpyrolinate:4-hydroxybenzoate nonaprenyltransferase (MNXR59756_i), EC 2.5.1.-, 2.5.1.39
   H(+) + diphosphate(3-) + 4-Hydroxy-3-polyprenylbenzoate <=> 4-hydroxybenzoate + all-trans-Polyprenyl diphosphate  (intracellular)
   Genes: Plim_2631 or Plim_3757

15. all-trans-octaprenyl-diphosphate:4-hydroxybenzoate 3-octaprenyltransferase (MNXR55621_i), EC 2.5.1.-, 2.5.1.39
   4-hydroxybenzoate + all-trans-Octaprenyl diphosphate <=> diphosphate(3-) + 4-hydroxy-3-octaprenylbenzoate  (intracellular)
   Genes: Plim_2631 or Plim_3757